Lactobacillus plantarum strain 80 (Tjmoutinho/Lactobacillus): Naphthalene degradation
Organism: Lactiplantibacillus plantarum
7 reactions and 6 genes.
The model file names no subsystems; reactions are grouped by the subsystem or pathway that their identifiers have in BiGG, VMH, KEGG or MetaCyc, so a group may be only a fragment of its pathway.

1. rxn04723, EC 1.2.1.-
   H2O + NAD + 3-Methylsalicylaldehyde ⇌ NADH + 2 H+ + 3-Methylsalicylate  (cytosol)
   Genes: 1590_._157_._peg_._2707

2. (2-naphthyl)methanol:NAD+ oxidoreductase, EC 1.1.1.1
   NAD + (2-Naphthyl)methanol ⇌ NADH + H+ + 2-Naphthaldehyde  (cytosol)
   Genes: 1590_._157_._peg_._1141 or 1590_._157_._peg_._1484 or 1590_._157_._peg_._2096 or 1590_._157_._peg_._3102 or 1590_._157_._peg_._362

3. rxn04737, EC 1.2.1.-
   H2O + NAD + 2-Naphthaldehyde ⇌ NADH + 2 H+ + 2-Naphthoic acid  (cytosol)
   Genes: 1590_._157_._peg_._2707

4. salicylaldehyde:NAD+ oxidoreductase, EC 1.2.1.-, 1.2.1.65
   H2O + NAD + Salicylaldehyde ⇌ NADH + 2 H+ + SALC  (cytosol)
   Genes: 1590_._157_._peg_._2707

5. 1-hydroxymethylnaphthalene:NAD+ oxidoreductase, EC 1.1.1.1
   NAD + 1-Naphthalenemethanol ⇌ NADH + H+ + 1-Naphthaldehyde  (cytosol)
   Genes: 1590_._157_._peg_._1141 or 1590_._157_._peg_._1484 or 1590_._157_._peg_._2096 or 1590_._157_._peg_._3102 or 1590_._157_._peg_._362

6. rxn04727, EC 1.2.1.-
   H2O + NAD + 1-Naphthaldehyde ⇌ NADH + 2 H+ + 1-Naphthoic acid  (cytosol)
   Genes: 1590_._157_._peg_._2707

7. rxn04744, EC 1.2.1.-
   H2O + NAD + 4-Hydroxymethylsalicylaldehyde ⇌ NADH + 2 H+ + 4-Hydroxymethylsalicylate  (cytosol)
   Genes: 1590_._157_._peg_._2707

Genes: 1590_._157_._peg_._2707, 1590_._157_._peg_._1141, 1590_._157_._peg_._1484, 1590_._157_._peg_._2096, 1590_._157_._peg_._3102, 1590_._157_._peg_._362